Geobacter_metallireducens_GS-15_SEED_model (yw595/SEED): Purine conversions
Organism: Geobacter metallireducens
10 reactions and 8 genes.

1. ATP:AMP phosphotransferase (rxn01127), EC 2.7.4.3
   ATP + dAMP ⇌ ADP + dADP  (cytosol)
   Genes: peg.674

2. IMP:pyrophosphate phosphoribosyltransferase (rxn00836), EC 2.4.2.8
   PRPP + HYXN → PPi + IMP  (cytosol)
   Genes: peg.2263

3. IMP:L-aspartate ligase (GDP-forming) (rxn00838), EC 6.3.4.4
   GTP + L-Aspartate + IMP → Phosphate + GDP + 2 H+ + Adenylosuccinate  (cytosol)
   Genes: peg.2495

4. N6-(1,2-Dicarboxyethyl)AMP AMP-lyase (rxn00800), EC 4.3.2.2
   Adenylosuccinate ⇌ AMP + Fumarate  (cytosol)
   Genes: peg.835

5. IMP:NAD+ oxidoreductase (rxn00834), EC 1.1.1.205
   H2O + NAD + IMP ⇌ NADH + H+ + XMP  (cytosol)
   Genes: peg.2537

6. Xanthosine-5'-phosphate:L-glutamine amido-ligase (AMP-forming) (rxn00917), EC 6.3.5.2
   H2O + ATP + L-Glutamine + XMP → PPi + AMP + L-Glutamate + H+ + GMP  (cytosol)
   Genes: peg.2536

7. ATP:AMP phosphotransferase (rxn00097), EC 2.7.4.3
   ATP + AMP ⇌ 2 ADP  (cytosol)
   Genes: peg.674

8. ATP:nucleoside-diphosphate phosphatransferase (rxn00237), EC 2.7.4.6
   ATP + GDP ⇌ ADP + GTP  (cytosol)
   Genes: peg.3200

9. GMP:pyrophosphate phosphoribosyltransferase (rxn00915), EC 2.4.2.7
   PRPP + Guanine → PPi + GMP  (cytosol)
   Genes: peg.2263

10. AMP:pyrophosphate phosphoribosyltransferase (rxn00139), EC 2.4.2.8
   PRPP + Adenine → PPi + AMP  (cytosol)
   Genes: peg.1263